# Cardiolipin Biosynthesis CL(8:0/11:0/a-17:0/25:0) (SMP0670831)

Organism: Rattus norvegicus
Category: Metabolite Pathway / Metabolic
Propagated by homology from SMP0228569

## Description
Cardiolipin (CL) is an important component of the inner mitochondrial membrane where it constitutes about 20% of the total lipid composition. It is essential for the optimal function of numerous enzymes that are involved in mitochondrial energy metabolism (Wikipedia). Cardiolipin biosynthesis occurs mainly in the mitochondria, but there also exists an alternative synthesis route for CDP-diacylglycerol that takes place in the endoplasmic reticulum. This second route may supplement this pathway. All membrane-localized enzymes are coloured dark green in the image. First, dihydroxyacetone phosphate (or glycerone phosphate) from glycolysis is used by the cytosolic enzyme glycerol-3-phosphate dehydrogenase [NAD(+)] to synthesize sn-glycerol 3-phosphate. Second, the mitochondrial outer membrane enzyme glycerol-3-phosphate acyltransferase esterifies an acyl-group to the sn-1 position of sn-glycerol 3-phosphate to form 1-acyl-sn-glycerol 3-phosphate (lysophosphatidic acid or LPA). Third, the enzyme 1-acyl-sn-glycerol-3-phosphate acyltransferase converts LPA into phosphatidic acid (PA or 1,2-diacyl-sn-glycerol 3-phosphate) by esterifying an acyl-group to the sn-2 position of the glycerol backbone. PA is then transferred to the inner mitochondrial membrane to continue cardiolipin synthesis. Fourth, magnesium-dependent phosphatidate cytidylyltransferase catalyzes the conversion of PA into CDP-diacylglycerol. Fifth, CDP-diacylglycerol--glycerol-3-phosphate 3-phosphatidyltransferase synthesizes phosphatidylglycerophosphate (PGP). Sixth, phosphatidylglycerophosphatase and protein-tyrosine phosphatase dephosphorylates PGP to form phosphatidylglycerol (PG). Last, cardiolipin synthase catalyzes the synthesis of cardiolipin by transferring a phosphatidyl group from a second CDP-diacylglycerol to PG. It requires a divalent metal cation cofactor.

## References
PMID 15057822, PMID 22673903, PMID 15489334, PMID 15632090